420404.10 (emmamglass/ProbioticsAndWomensHealth): Glycolysis / Gluconeogenesis
Organism: Epilithonimonas hominis
31 reactions and 36 genes.
The model file names no subsystems; reactions are grouped by the subsystem or pathway that their identifiers have in BiGG, VMH, KEGG or MetaCyc, so a group may be only a fragment of its pathway.
Identifiers like cjt:EG359_04475 are KEGG genes, often of other species, which seem to stand in for this genome's matching genes.

1. Enzyme N6-(Dihydrolipoyl)Lysine:Nad+ Oxidoreductase; Dihydrolipoyl Dehydrogenase, EC 1.8.1.4
   Dihydrolipoamide-E + NAD ⇌ Enzyme N6-(lipoyl)lysine + NADH + H+  (cytosol)
   Genes: cjt:EG359_04475 or ctak:4412677_00210 or acr:Acry_1621

2. ATP:oxaloacetate carboxy-lyase (transphosphorylating), EC 4.1.1.49
   ATP + Oxaloacetate ⇌ ADP + CO2 + Phosphoenolpyruvate  (cytosol)
   Genes: chrs:EAG08_09265

3. ATP:pyruvate 2-O-phosphotransferase, EC 2.7.1.40
   ADP + Phosphoenolpyruvate + H+ ⇌ ATP + Pyruvate  (cytosol)
   Genes: ran:Riean_0978

4. pyruvate dehydrogenase E1 component alpha subunit, EC 1.2.4.1, 2.2.1.6, 4.1.1.1
   Pyruvate + TPP + H+ → CO2 + 2-Hydroxyethyl-ThPP  (cytosol)
   Genes: cnr:EB819_04075 or ran:Riean_1741 or rag:B739_1350 or cnr:EB819_04070

5. 2-(alpha-Hydroxyethyl)thiamine diphosphate:lipoamide, EC 1.2.4.1
   Lipoamide + 2-Hydroxyethyl-ThPP ⇌ TPP + S-Acetyldihydrolipoamide  (cytosol)
   Genes: ran:Riean_1741 or rag:B739_1350

6. DIHYDLIPACETRANS-RXN, EC 2.3.1.12
   Acetyl-CoA + Dihydrolipoamide ⇌ CoA + S-Acetyldihydrolipoamide  (cytosol)
   Genes: carh:EGY05_07505

7. Gtp:Oxaloacetate Carboxy-Lyase (Adding Gtp;Phosphoenolpyruvate-Forming), EC 4.1.1.32
   Oxaloacetate + GTP ⇌ CO2 + GDP + Phosphoenolpyruvate  (cytosol)
   Genes: tbz:BK011_03200

8. 14-3-2-protein, EC 4.2.1.11
   2-Phospho-D-glycerate ⇌ H2O + Phosphoenolpyruvate  (cytosol)
   Genes: csha:EG350_18060

9. Aldose 1-epimerase, EC 5.1.3.3
   D-Glucose ⇌ beta-D-Glucose  (cytosol)
   Genes: pob:LPB03_14160

10. Glucokinase, EC 2.7.1.1, 2.7.1.2
   ATP + beta-D-Glucose ⇌ ADP + H+ + beta-D-Glucose 6-phosphate  (cytosol)
   Genes: ctak:4412677_01670

11. Glucose-6-Phosphate Isomerase, EC 5.1.3.15, 5.3.1.9
   D-glucose-6-phosphate ⇌ beta-D-Glucose 6-phosphate  (cytosol)
   Genes: chry:CEY12_13295

12. Glucose-6-Phosphate Isomerase, EC 5.3.1.9
   beta-D-Glucose 6-phosphate ⇌ D-fructose-6-phosphate  (cytosol)
   Genes: chry:CEY12_13295

13. Phosphoglucomutase, EC 5.4.2.2, 5.4.2.5
   Glucose-1-phosphate ⇌ D-glucose-6-phosphate  (cytosol)
   Genes: cgn:OK18_18345 or stur:STURON_00823

14. ALCOHOL-DEHYDROG-RXN, EC 1.1.1.1, 1.1.1.71
   Ethanol + NAD ⇌ NADH + H+ + Acetaldehyde  (cytosol)
   Genes: ncl:C5F47_06625 or pgo:FSB84_27365 or chz:CHSO_2932 or eao:BD94_3066

15. Aldehyde Dehydrogenase, Putative (Aldh), EC 1.2.1.3, 1.2.1.5
   H2O + NAD + Acetaldehyde ⇌ NADH + Acetate + 2 H+  (cytosol)
   Genes: fba:FIC_01042 or sld:T261_0279

16. Acetyl-Coa Synthetase, EC 6.2.1.1
   ATP + CoA + Acetate → PPi + AMP + Acetyl-CoA + H+  (cytosol)
   Genes: cih:ATE47_05385

17. Aldehyde Dehydrogenase, Putative / Antiquitin, Putative, EC 1.2.1.3, 1.2.1.4, 1.2.1.5
   H2O + NADP + Acetaldehyde ⇌ NADPH + Acetate + 2 H+  (cytosol)
   Genes: cil:EG358_06065

18. ATP:alpha-D-glucose 6-phosphotransferase, EC 2.7.1.1, 2.7.1.2
   ATP + ALPHA-D-GLUCOSE ⇌ ADP + H+ + 6-O-phosphonato-alpha-D-glucopyranose  (cytosol)
   Genes: ctak:4412677_01670

19. RXN-6182, EC 5.3.1.9
   6-O-phosphonato-alpha-D-glucopyranose ⇌ 6-O-phosphonato-beta-D-fructofuranose  (cytosol)
   Genes: chry:CEY12_13295

20. 6-phosphofructokinase, EC 2.7.1.11
   6-O-phosphonato-beta-D-fructofuranose + ATP ⇌ 1,6-di-O-phosphonato-beta-D-fructofuranose + ADP + H+  (cytosol)
   Genes: cgn:OK18_03830 or cjt:EG359_06580

21. 1,6-Diphosphofructose aldolase, EC 4.1.2.13
   1,6-di-O-phosphonato-beta-D-fructofuranose ⇌ Glycerone-phosphate + Glyceraldehyde3-phosphate  (cytosol)
   Genes: eao:BD94_3960

22. Triosephosphate Isomerase, EC 5.3.1.1
   Glyceraldehyde3-phosphate ⇌ Glycerone-phosphate  (cytosol)
   Genes: cnr:EB819_06765

23. D-glyceraldehyde 3-phosphate:NADP+ oxidoreductase, EC 1.2.1.9
   Glyceraldehyde3-phosphate + H2O + NADP ⇌ NADPH + 2 H+ + 3-Phosphoglycerate  (cytosol)
   Genes: csha:EG350_13115

24. 2-Phospho-D-glycerate 2,3-phosphomutase, EC 5.4.2.1, 5.4.2.11, 5.4.2.12
   3-Phosphoglycerate ⇌ 2-Phospho-D-glycerate  (cytosol)
   Genes: csha:EG350_10940 or bfx:BC359_10700

25. 3-PGK, EC 2.7.2.3
   ATP + 3-Phosphoglycerate ⇌ 1,3-Bisphospho-D-glycerate + ADP  (cytosol)
   Genes: cben:EG339_05525

26. 3-phosphoglyceraldehyde dehydrogenase, EC 1.2.1.12, 1.2.1.59
   NAD + Phosphate + Glyceraldehyde3-phosphate ⇌ NADH + H+ + 1,3-Bisphospho-D-glycerate  (cytosol)
   Genes: fba:FIC_00681

27. D-fructose 1,6-diphosphatase, EC 3.1.3.11
   H2O + 1,6-di-O-phosphonato-beta-D-fructofuranose ⇌ Phosphate + 6-O-phosphonato-beta-D-fructofuranose  (cytosol)
   Genes: cnr:EB819_07940

28. Protein-N(pai)-phosphohistidine:sugar N(pai)-phosphotransferase, EC 2.7.1.69
   Protein N-pros-phosphohistidine + ALPHA-D-GLUCOSE ⇌ Protein histidine + 6-O-phosphonato-alpha-D-glucopyranose  (cytosol)
   Genes: rpy:Y013_08670

29. Protein-N(pai)-phosphohistidine:sugar N(pai)-phosphotransferase, EC 2.7.1.69
   Salicin + Protein N-pros-phosphohistidine ⇌ Salicin-6P + Protein histidine  (cytosol)
   Genes: rpy:Y013_08670

30. Protein-N(pai)-phosphohistidine:sugar N(pai)-phosphotransferase, EC 2.7.1.69
   Ursin + Protein N-pros-phosphohistidine ⇌ Arbutin-6P + Protein histidine  (cytosol)
   Genes: rpy:Y013_08670

31. Itp:Oxaloacetate Carboxy-Lyase (Adding Itp; Phosphoenolpyruvate-Forming), EC 4.1.1.32
   Oxaloacetate + ITP → CO2 + Phosphoenolpyruvate + IDP  (cytosol)
   Genes: tbz:BK011_03200

Genes: csha:EG350_10940, bfx:BC359_10700, cgn:OK18_03830, cjt:EG359_06580, cjt:EG359_04475, ctak:4412677_00210, acr:Acry_1621, csha:EG350_13115, chry:CEY12_13295, cnr:EB819_06765, chrs:EAG08_09265, pob:LPB03_14160, cih:ATE47_05385, fba:FIC_01042, sld:T261_0279, eao:BD94_3960, cgn:OK18_18345, stur:STURON_00823, ran:Riean_0978, ncl:C5F47_06625, pgo:FSB84_27365, chz:CHSO_2932, eao:BD94_3066, cnr:EB819_04075, ran:Riean_1741, rag:B739_1350, cnr:EB819_04070, ctak:4412677_01670, rpy:Y013_08670, cnr:EB819_07940, tbz:BK011_03200, cben:EG339_05525, cil:EG358_06065, csha:EG350_18060, fba:FIC_00681, carh:EGY05_07505